Tyrosine, Tryptophan, and Phenylalanine Metabolism in an organism or community that the file does not name
Subsystem of Scerevisiae_iND750 (cnapy-org/metabolic-pathway-maps), a genome-scale metabolic model of an organism or community that the file does not name. It holds 25 reactions.
The model file names no subsystems; reactions are grouped by the subsystem or pathway that their identifiers have in BiGG, VMH, KEGG or MetaCyc, so a group may be only a fragment of its pathway.

1. Indole-3-pyruvate decarboxylase (INDPYRD), EC 4.1.1.43, 4.1.1.74
   H+ + Indolepyruvate ⇌ CO2 + Indole-3-acetaldehyde  (cytosol)

2. aldehyde dehydrogenase (indole-3-acetaldehyde, NADP) (ALDD20y), EC 1.2.1.5
   H2O + Indole-3-acetaldehyde + NADP+ → 2 H+ + Indole-3-acetate + NADPH  (cytosol)

3. shikimate kinase (SHKK), EC 2.7.1.71
   ATP + Shikimate → ADP + H+ + Shikimate 5-phosphate  (cytosol)

4. _2-deoxy-D-arabino-heptulosonate 7-phosphate synthetase, mitochondrial (DDPAm), EC 2.5.1.54
   D-Erythrose 4-phosphate + H2O + Phosphoenolpyruvate → 2-Dehydro-3-deoxy-D-arabino-heptonate 7-phosphate + Phosphate  (mitochondria)

5. aldehyde dehydrogenase (indole-3-acetaldehyde, NADP), mitochondrial (ALDD20ym), EC 1.2.1.5
   H2O + Indole-3-acetaldehyde + NADP+ → 2 H+ + Indole-3-acetate + NADPH  (mitochondria)

6. catalase A, peroxisomal (CATp), EC 1.11.1.21, 1.11.1.6
   2 Hydrogen peroxide → 2 H2O + O2  (peroxisome)

7. amidase (AMID3), EC 3.5.1.4
   H2O + Indole-3-acetamide → Indole-3-acetate + Ammonium  (cytosol)

8. _3-deoxy-D-arabino-heptulosonate 7-phosphate synthetase (DDPA), EC 2.5.1.54
   D-Erythrose 4-phosphate + H2O + Phosphoenolpyruvate → 2-Dehydro-3-deoxy-D-arabino-heptonate 7-phosphate + Phosphate  (cytosol)

9. _3-dehydroquinate synthase (DHQS), EC 4.2.3.4
   2-Dehydro-3-deoxy-D-arabino-heptonate 7-phosphate → 3-Dehydroquinate + Phosphate  (cytosol)

10. _3-dehydroquinate dehydratase, irreversible (DHQTi), EC 4.2.1.10
   3-Dehydroquinate → 3-Dehydroshikimate + H2O  (cytosol)

11. diamine transaminase (DIAT), EC 2.3.1.57
   Acetyl-CoA + Spermine → N1-Acetylspermine + CoA + H+  (cytosol)

12. amidase (AMID2), EC 3.5.1.11, 3.5.1.4
   H2O + 2-Phenylacetamide → Ammonium + Phenylacetic acid  (cytosol)

13. chorismate synthase (CHORS), EC 4.2.3.5
   5-O-(1-Carboxyvinyl)-3-phosphoshikimate → chorismate + Phosphate  (cytosol)

14. anthranilate synthase (ANS), EC 4.1.3.27
   chorismate + L-Glutamine → Anthranilate + L-Glutamate + H+ + Pyruvate  (cytosol)

15. anthranilate phosphoribosyltransferase (ANPRT), EC 2.4.2.18
   Anthranilate + 5-Phospho-alpha-D-ribose 1-diphosphate → Diphosphate + N-(5-Phospho-D-ribosyl)anthranilate  (cytosol)

16. phosphoribosylanthranilate isomerase (irreversible) (PRAIi), EC 5.3.1.24
   N-(5-Phospho-D-ribosyl)anthranilate → 1-(2-Carboxyphenylamino)-1-deoxy-D-ribulose 5-phosphate  (cytosol)

17. indole-3-glycerol-phosphate synthase (IGPS), EC 4.1.1.48
   1-(2-Carboxyphenylamino)-1-deoxy-D-ribulose 5-phosphate + H+ → C'-(3-Indolyl)-glycerol 3-phosphate + CO2 + H2O  (cytosol)

18. tryptophan synthase (indoleglycerol phosphate) (TRPS1), EC 4.2.1.20
   C'-(3-Indolyl)-glycerol 3-phosphate + L-Serine → Glyceraldehyde 3-phosphate + H2O + L-Tryptophan  (cytosol)

19. tyrosine transaminase, irreversible (TYRTAi), EC 2.6.1.1, 2.6.1.5, 2.6.1.57
   3-(4-Hydroxyphenyl)pyruvate + L-Glutamate → 2-Oxoglutarate + L-Tyrosine  (cytosol)

20. phenylalanine transaminase (PHETA1), EC 2.6.1.1, 2.6.1.5, 2.6.1.57
   2-Oxoglutarate + L-Phenylalanine ⇌ L-Glutamate + Phenylpyruvate  (cytosol)

21. tyrosine transaminase (TYRTA), EC 2.6.1.1, 2.6.1.5, 2.6.1.57
   2-Oxoglutarate + L-Tyrosine ⇌ 3-(4-Hydroxyphenyl)pyruvate + L-Glutamate  (cytosol)

22. chorismate mutase (CHORM), EC 5.4.99.5
   chorismate → Prephenate  (cytosol)

23. prephenate dehydrogenase (NADP) (PPND2), EC 1.3.1.13
   NADP+ + Prephenate → 3-(4-Hydroxyphenyl)pyruvate + CO2 + NADPH  (cytosol)

24. prephenate dehydratase (PPNDH), EC 4.2.1.51, 4.2.1.91
   H+ + Prephenate → CO2 + H2O + Phenylpyruvate  (cytosol)

25. prephenate dehydrogenase (PPND), EC 1.3.1.12
   NAD+ + Prephenate → 3-(4-Hydroxyphenyl)pyruvate + CO2 + NADH  (cytosol)